BPE_RA9 (Devlin-Moyer/macaw): glycerol degradation to butanol
Organism: an organism or community that the file does not name
5 reactions and 5 genes.

reaction | equation | compartment | EC | gene rule | PMID
phosphoglycerate kinase;3-phosphoglycerate kinase | ATP + 3-phospho-D-glycerate ⇌ ADP + 3-phospho-D-glyceroyl-phosphate | system | 2.7.2.3 | BP0801 or BP1001 | -
glyceraldehyde-3-phosphate dehydrogenase;glyceraldehyde 3-phosphate dehydrogenase;NAD+-dependent glyceraldehyde-3-phosphate dehydrogenase;NAD-dependent glyceraldehyde-3-phosphate dehydrogenase | D-glyceraldehyde 3-phosphate + NAD+ + phosphate ⇌ 3-phospho-D-glyceroyl-phosphate + NADH + H+ | system | 1.2.1.12 | BP1000 | -
triosephosphate isomerase;triose-phosphate isomerase;D-glyceraldehyde-3-phosphate aldose-ketose-isomerase;triose phosphate isomerase | D-glyceraldehyde 3-phosphate ⇌ glycerone phosphate | system | 5.3.1.1 | BP0801 | -
enolase;phosphoglycerate enolase;phosphopyruvate hydratase | 2-phospho-D-glycerate ⇌ phosphoenolpyruvate + H2O | system | 4.2.1.11 | BP2386 | -
pyruvate kinase | ADP + phosphoenolpyruvate + H+ → ATP + pyruvate | system | 2.7.1.40 | BP3333 | -